PWY-8328 in an organism or community that the file does not name
Subsystem of filtered-Reactions.tbl (DriesClose/Validation-PaRMMoSaHN), a genome-scale metabolic model of an organism or community that the file does not name. It holds 3 reactions.

1. Acetate:CoA ligase (AMP-forming), EC 6.2.1.1
   ATP + CoA + Acetate → PPi + H+ + AMP + Acetyl-CoA  (cytosol)

2. ATP:acetate adenylyltransferase, EC 6.2.1.1
   ATP + Acetate → PPi + Acetyl adenylate  (cytosol)

3. acetyl adenylate:CoA acetyltransferase, EC 6.2.1.1
   CoA + Acetyl adenylate → H+ + AMP + Acetyl-CoA  (cytosol)